Path2Models BMID000000140229: Vitamin B6 metabolism
Organism: Corynebacterium diphtheriae (strain VA01)
16 reactions and 9 genes.
The model assigns no subsystems; reactions are grouped by the KEGG pathway of their KEGG reaction, so a group may be only a fragment of its pathway. Arrows are two-way because the pipeline did not curate directions.

reaction | equation | compartment | EC | gene rule | PMID
ATP:pyridoxal 5'-phosphotransferase | H(+) + pyridoxamine 5'-phosphate(1-) + ADP <=> ATP + pyridoxaminium(1+) | intracellular | 2.7.1.35 | CDVA01_1575 or MetaCyc_GHYD_1616_MONOMER | -
pyridoxamine-5'-phosphate phosphohydrolase | H2O + pyridoxamine 5'-phosphate(1-) <=> pyridoxaminium(1+) + phosphate | intracellular | 3.1.3.74 | CDVA01_1575 | -
ATP:pyridoxine 5'-phosphotransferase | H(+) + pyridoxine 5'-phosphate(2-) + ADP <=> ATP + pyridoxine | intracellular | 2.7.1.-, 2.7.1.35 | CDVA01_1575 | -
pyridoxine-5'-phosphate phosphohydrolase | H2O + pyridoxine 5'-phosphate(2-) <=> pyridoxine + phosphate | intracellular | 3.1.3.74 | CDVA01_1575 | -
R07406 | 2 H(+) + (2S)-2-amino-3-oxo-4-(phosphonatooxy)butanoate <=> 3-ammonio-2-oxopropyl phosphate(1-) + CO(2) | intracellular | 1.1.1.262 | - | -
pyridoxine 5'-phosphate synthase | H(+) + 2 H2O + pyridoxine 5'-phosphate(2-) + phosphate <=> 3-ammonio-2-oxopropyl phosphate(1-) + 1-deoxy-D-xylulose 5-phosphate(2-) | intracellular | 2.6.99.2 | - | -
Pyridoxine 5-phosphate:oxygen oxidoreductase | dioxygen + pyridoxine 5'-phosphate(2-) <=> pyridoxal 5'-phosphate + hydrogen peroxide | intracellular | 1.4.3.5 | - | -
Pyridoxal 5-phosphate synthase | H(+) + pyridoxal 5'-phosphate + 3 H2O + L-glutamate + phosphate <=> D-ribulose 5-phosphate(2-) + L-glutamine zwitterion + D-glyceraldehyde 3-phosphate | intracellular | 4.3.3.6 | CDVA01_0138 or CDVA01_0137 | -
ATP:pyridoxal 5'-phosphotransferase | H(+) + pyridoxal 5'-phosphate + ADP <=> ATP + pyridoxal | intracellular | 2.7.1.35 | CDVA01_1575 | -
pyridoxal-5'-phosphate phosphohydrolase | pyridoxal + phosphate <=> pyridoxal 5'-phosphate + H2O | intracellular | 3.1.3.74 | CDVA01_1575 | -
Pyridoxamine-5'-phosphate:oxygen oxidoreductase (deaminating) | H2O + pyridoxamine 5'-phosphate(1-) + dioxygen <=> NH4(+) + pyridoxal 5'-phosphate + hydrogen peroxide | intracellular | 1.4.3.5 | - | -
O-Phospho-4-hydroxy-L-threonine phospho-lyase (adding water) | H2O + 4-(phosphonooxy)-L-threonine <=> 4-hydroxy-L-threonine + phosphate | intracellular | 4.2.3.1 | CDVA01_1525 | -
O-Phospho-4-hydroxy-L-threonine:2-oxoglutarate aminotransferase | 2-oxoglutarate + 4-(phosphonooxy)-L-threonine <=> (R)-3-hydroxy-2-oxo-4-(phosphonatoooxy)butanoate + L-glutamate | intracellular | 2.6.1.52 | CDVA01_0670 or MetaCyc_GHYD_692_MONOMER | -
4-phospho-D-erythronate:NAD+ 2-oxidoreductase | H(+) + NADH(2-) + (R)-3-hydroxy-2-oxo-4-(phosphonatoooxy)butanoate <=> 4-O-phosphonato-D-erythronate(3-) + NAD(+) | intracellular | 1.1.1.290 | MetaCyc_GHYD_1003_MONOMER | -
D-erythrose 4-phosphate:NAD+ oxidoreductase | H2O + D-erythrose 4-phosphate(2-) + NAD(+) <=> 2 H(+) + NADH(2-) + 4-O-phosphonato-D-erythronate(3-) | intracellular | 1.2.1.72 | MetaCyc_GHYD_1214_MONOMER | -
NAD-dependent threonine 4-phosphate dehydrogenase | 2 H(+) + NADH(2-) + (2S)-2-amino-3-oxo-4-(phosphonatooxy)butanoate <=> 4-(phosphonooxy)-L-threonine + NAD(+) | intracellular | 1.1.1.262 | - | -